Pathway: Degradation of flavonoids - Pseudomonas aeruginosa LESB58
KEGG pathway pag00946
Organism: Pseudomonas aeruginosa LESB58 (Prokaryotes > Bacteria > other Gammaproteobacteria > Pseudomonas)
The steps and any description are KEGG's general ones. This genome's genes are matched to them by orthology.
Class: Metabolism > Biosynthesis of other secondary metabolites

Reactions:
  Daidzin => Daidzein. Daidzin + H2O <=> Daidzein + beta-D-Glucose (R13051, EC 3.2.1.21). Catalysed by beta-glucosidase: bglX (PLES_36031).
  Genistin => Genistein. Genistin + H2O <=> Genistein + beta-D-Glucose (R13052, EC 3.2.1.21). Catalysed by beta-glucosidase: bglX.
  Isoquercitrin => Quercetin. Isoquercitrin + H2O <=> Quercetin + beta-D-Glucose (R13065, EC 3.2.1.21). Catalysed by beta-glucosidase: bglX.
  Naringenin 7-O-beta-D-glucoside => Naringenin. Naringenin 7-O-beta-D-glucoside + H2O <=> Naringenin + beta-D-Glucose (R13081, EC 3.2.1.21). Catalysed by beta-glucosidase: bglX.
